Transport, Inner Membrane in Escherichia coli (genome 562.19635) (part 1 of 2)
Subsystem of BiGGr 562_19635, a genome-scale metabolic model of Escherichia coli (genome 562.19635). It holds 301 reactions and 248 genes.
The model file names no subsystems; reactions are grouped by the subsystem or pathway that their identifiers have in BiGG, VMH, KEGG or MetaCyc, so a group may be only a fragment of its pathway.

- phosphonatoenolpyruvate [cytosol] + sucrose [periplasm] => pyruvate [cytosol] + sucrose 6(F)-phosphate(2-) [cytosol]. sucrose transport via PEP:Pyr  (periplasm), encoded by OHNHADJM_02429 and OHNHADJM_02427 and OHNHADJM_02428 and OHNHADJM_02439.
- hydron [periplasm] + pyruvate [periplasm] <=> hydron [cytosol] + pyruvate [cytosol]. pyruvate reversible transport via proton symport (periplasm), no gene assigned.
- 2-oxoglutarate(2-) [periplasm] + hydron [periplasm] <=> 2-oxoglutarate(2-) [cytosol] + hydron [cytosol]. 2-oxoglutarate reversible transport via symport (periplasm), encoded by OHNHADJM_02623.
- hydron [periplasm] + L-tryptophan zwitterion [periplasm] <=> hydron [cytosol] + L-tryptophan zwitterion [cytosol]. L-tryptophan reversible transport via proton symport (periplasm), encoded by OHNHADJM_03275 or OHNHADJM_03838 or OHNHADJM_00107.
- hydron [periplasm] + L-tyrosine [periplasm] <=> hydron [cytosol] + L-tyrosine [cytosol]. L-tyrosine reversible transport via proton symport (periplasm), encoded by OHNHADJM_01879 or OHNHADJM_00107.
- hydron [periplasm] + xanthosine [periplasm] <=> hydron [cytosol] + xanthosine [cytosol]. Xanthosine transport via proton symport (periplasm), encoded by OHNHADJM_02417.
- acetoacetate [periplasm] + hydron [periplasm] <=> acetoacetate [cytosol] + hydron [cytosol]. acetoacetate transport via proton symport  (periplasm), encoded by OHNHADJM_02253.
- aldehydo-L-arabinose [periplasm] + hydron [periplasm] <=> aldehydo-L-arabinose [cytosol] + hydron [cytosol]. L-arabinose transport via proton symport (periplasm), encoded by OHNHADJM_02880.
- aldehydo-L-arabinose [cytosol] + hydron [periplasm] => aldehydo-L-arabinose [periplasm] + hydron [cytosol]. L-arabinose transport via proton antiport (periplasm), encoded by OHNHADJM_01538.
- aldehydo-L-arabinose [periplasm] + ATP(4-) [cytosol] + H2O [cytosol] => ADP(3-) [cytosol] + aldehydo-L-arabinose [cytosol] + hydron [cytosol] + phosphate [cytosol]. L-arabinose transport via ABC system (periplasm) (EC 3.6.3.17), encoded by OHNHADJM_01871 and OHNHADJM_01873 and OHNHADJM_01872.
- adenine [periplasm] + hydron [periplasm] <=> adenine [cytosol] + hydron [cytosol]. adenine transport via proton symport (reversible) (periplasm), encoded by OHNHADJM_03780 or OHNHADJM_03843 or OHNHADJM_03800.
- 1-(5-hydroxy-2-oxo-2,3-dihydroimidazol-4-yl)urea [periplasm] + hydron [periplasm] <=> 1-(5-hydroxy-2-oxo-2,3-dihydroimidazol-4-yl)urea [cytosol] + hydron [cytosol]. allantoin transport in via proton symport (periplasm), encoded by OHNHADJM_00536.
- L-asparagine [periplasm] + hydron [periplasm] <=> L-asparagine [cytosol] + hydron [cytosol]. L-asparagine reversible transport via proton symport (periplasm), encoded by OHNHADJM_01482.
- alpha-L-fucose [periplasm] + hydron [periplasm] <=> alpha-L-fucose [cytosol] + hydron [cytosol]. L-fucose transport via proton symport (periplasm), encoded by OHNHADJM_02809.
- galactarate(2-) [periplasm] + hydron [periplasm] <=> galactarate(2-) [cytosol] + hydron [cytosol]. D-galactarte transport via proton symport, reversible (periplasm), encoded by OHNHADJM_02797 or OHNHADJM_03243.
- acetate [periplasm] + hydron [periplasm] <=> acetate [cytosol] + hydron [cytosol]. acetate reversible transport via proton symport (periplasm), encoded by OHNHADJM_00009.
- 2-dehydro-3-deoxy-D-gluconate [periplasm] + hydron [periplasm] <=> 2-dehydro-3-deoxy-D-gluconate [cytosol] + hydron [cytosol]. 2-dehydro-3-deoxy-D-gluconate transport via proton symport, reversible (periplasm), encoded by OHNHADJM_04052.
- butyrate [periplasm] + hydron [periplasm] <=> butyrate [cytosol] + hydron [cytosol]. Butyrate transport via proton symport, reversible (periplasm), encoded by OHNHADJM_02253.
- (R)-carnitine [periplasm] + hydron [periplasm] <=> (R)-carnitine [cytosol] + hydron [cytosol]. L-carnitine outward transport (H+ antiport), encoded by OHNHADJM_04244.
- (S)-carnitine [periplasm] + hydron [periplasm] <=> (S)-carnitine [cytosol] + hydron [cytosol]. D-carnitine outward transport (H+ antiport), encoded by OHNHADJM_04244.
- (S)-carnitine [cytosol] + (R)-carnitine [periplasm] => (S)-carnitine [periplasm] + (R)-carnitine [cytosol]. L-carnitine/D-carnitine antiporter (periplasm), encoded by OHNHADJM_00037.
- ATP(4-) [cytosol] + (S)-carnitine [periplasm] + H2O [cytosol] => ADP(3-) [cytosol] + (S)-carnitine [cytosol] + hydron [cytosol] + phosphate [cytosol]. D-carnitine transport via ABC system (periplasm), encoded by OHNHADJM_02683 and OHNHADJM_02681 and OHNHADJM_02682.
- (E)-4-(trimethylammonio)but-2-enoate [periplasm] + hydron [periplasm] <=> (E)-4-(trimethylammonio)but-2-enoate [cytosol] + hydron [cytosol]. cronobetaine outward transport (H+ antiport), encoded by OHNHADJM_04244.
- hydron [periplasm] + phenylacetaldehyde [periplasm] <=> hydron [cytosol] + phenylacetaldehyde [cytosol]. phenylacetaldehyde reversible transport via proton symport (periplasm), no gene assigned.
- hydron [periplasm] + (S)-lactate [periplasm] <=> hydron [cytosol] + (S)-lactate [cytosol]. L-lactate reversible transport via proton symport (periplasm), encoded by OHNHADJM_03732 or OHNHADJM_03073.
- hydron [cytosol] + 3H-indole [cytosol] => hydron [periplasm] + 3H-indole [periplasm]. Indole transport via proton symport, irreversible (periplasm), encoded by OHNHADJM_03378 and OHNHADJM_03377 and OHNHADJM_03159.
- 2 hydron [periplasm] + succinate(2-) [periplasm] => 2 hydron [cytosol] + succinate(2-) [cytosol]. succinate transport via proton symport (2 H) (periplasm), encoded by OHNHADJM_03647 or OHNHADJM_00009.
- hydron [periplasm] + L-proline [periplasm] <=> hydron [cytosol] + L-proline [cytosol]. L-proline reversible transport via proton symport (periplasm), encoded by OHNHADJM_04244 or OHNHADJM_00427.
- D-glycerate [periplasm] + hydron [periplasm] <=> D-glycerate [cytosol] + hydron [cytosol]. D-glycerate transport via proton symport, reversible (periplasm), encoded by OHNHADJM_03243 or OHNHADJM_02797.
- L-glutamate(1-) [periplasm] + hydron [periplasm] <=> L-glutamate(1-) [cytosol] + hydron [cytosol]. L-glutamate transport via proton symport, reversible (periplasm), encoded by OHNHADJM_04204.
- gamma-aminobutyric acid [cytosol] + L-glutamate(1-) [periplasm] <=> gamma-aminobutyric acid [periplasm] + L-glutamate(1-) [cytosol]. 4-aminobutyrate/glutamate antiport (periplasm), encoded by OHNHADJM_01513.
- gamma-aminobutyric acid [periplasm] + hydron [periplasm] => gamma-aminobutyric acid [cytosol] + hydron [cytosol]. 4-aminobutyrate transport in via proton symport (periplasm), encoded by OHNHADJM_02665.
- hydron [periplasm] + L-histidine zwitterion [periplasm] <=> hydron [cytosol] + L-histidine zwitterion [cytosol]. L-histidine reversible transport via proton symport (periplasm), encoded by OHNHADJM_00107.
- aldehydo-D-galacturonate [periplasm] + hydron [periplasm] <=> aldehydo-D-galacturonate [cytosol] + hydron [cytosol]. D-galacturonate transport via proton symport, reversible (periplasm), encoded by OHNHADJM_03213.
- D-gluconate [periplasm] + hydron [periplasm] <=> D-gluconate [cytosol] + hydron [cytosol]. D-gluconate transport via proton symport, reversible (periplasm), encoded by OHNHADJM_03554 or OHNHADJM_03524.
- D-glucarate(2-) [periplasm] + hydron [periplasm] <=> D-glucarate(2-) [cytosol] + hydron [cytosol]. D-glucarate transport via proton symport, reversible (periplasm), encoded by OHNHADJM_03243 or OHNHADJM_02797.
- hydron [periplasm] + 3-phenylpropionate [periplasm] <=> hydron [cytosol] + 3-phenylpropionate [cytosol]. 3-phenylpropionate transport via proton symport, reversible (periplasm), encoded by OHNHADJM_02578.
- D-glucopyranuronate [periplasm] + hydron [periplasm] <=> D-glucopyranuronate [cytosol] + hydron [cytosol]. D-glucuronate transport via proton symport, reversible (periplasm), encoded by OHNHADJM_04052 or OHNHADJM_03213.
- glycolate [periplasm] + hydron [periplasm] <=> glycolate [cytosol] + hydron [cytosol]. glycolate transport via proton symport, reversible (periplasm), encoded by OHNHADJM_03732 or OHNHADJM_03073.
- hydron [periplasm] + hexanoate [periplasm] <=> hydron [cytosol] + hexanoate [cytosol]. hexanoate transport via proton symport, reversible (periplasm), encoded by OHNHADJM_02253.
- hydron [periplasm] + (R)-lactate [periplasm] <=> hydron [cytosol] + (R)-lactate [cytosol]. D-lactate transport via proton symport (periplasm), encoded by OHNHADJM_03732 or OHNHADJM_03073.
- hydron [periplasm] + L-phenylalanine zwitterion [periplasm] <=> hydron [cytosol] + L-phenylalanine zwitterion [cytosol]. L-phenylalanine reversible transport via proton symport (periplasm), encoded by OHNHADJM_00569 or OHNHADJM_00107.
- S-methyl-5-thio-D-ribofuranose [cytosol] + hydron [cytosol] => S-methyl-5-thio-D-ribofuranose [periplasm] + hydron [periplasm]. 5-Methylthio-D-ribose transport via proton symport (periplasm), no gene assigned.
- hydron [periplasm] + thymidine [periplasm] => hydron [cytosol] + thymidine [cytosol]. thymidine transport in via proton symport (periplasm), encoded by OHNHADJM_02985 or OHNHADJM_02405.
- 3-hydroxypropionate [cytosol] + hydron [cytosol] => 3-hydroxypropionate [periplasm] + hydron [periplasm]. 3-hydroxypropionate transport via proton symport (periplasm), no gene assigned.
- hydron [periplasm] + uridine [periplasm] => hydron [cytosol] + uridine [cytosol]. uridine transport in via proton symport (periplasm), encoded by OHNHADJM_02417.
- hydron [periplasm] + L-idonate [periplasm] <=> hydron [cytosol] + L-idonate [cytosol]. L-idonate transport via proton symport, reversible (periplasm) (EC 3.6.3), encoded by GAP.
- D-fructofuranuronate [periplasm] + hydron [periplasm] <=> D-fructofuranuronate [cytosol] + hydron [cytosol]. D-fructuronate transport via proton symport, reversible (periplasm), encoded by GAP.
- trans-3-coumarate [periplasm] + hydron [periplasm] <=> trans-3-coumarate [cytosol] + hydron [cytosol]. 3-hydroxycinnamic acid transport via proton symport, reversible (periplasm), encoded by GAP.
- 3-(3-hydroxyphenyl)propanoate [periplasm] + hydron [periplasm] <=> 3-(3-hydroxyphenyl)propanoate [cytosol] + hydron [cytosol]. 3-(3-hydroxyphenyl)propionate transport via proton symport, reversible (periplasm), encoded by GAP.
- 5-dehydro-D-gluconate [periplasm] + hydron [periplasm] <=> 5-dehydro-D-gluconate [cytosol] + hydron [cytosol]. 5-Dehydro-D-gluconate transport via proton symport, reversible (periplasm), encoded by GAP.
- N-(4-aminobenzoyl)-L-glutamate [periplasm] + hydron [periplasm] <=> N-(4-aminobenzoyl)-L-glutamate [cytosol] + hydron [cytosol]. p-aminobenzoyl glutamate:H+ symporter, encoded by GAP.
- N-acetyl-beta-neuraminate [periplasm] + hydron [periplasm] => N-acetyl-beta-neuraminate [cytosol] + hydron [cytosol]. N-acetylneuraminate proton symport (periplasm), encoded by OHNHADJM_03331.
- adenosine [periplasm] + hydron [periplasm] => adenosine [cytosol] + hydron [cytosol]. adenosine transport in via proton symport (periplasm), encoded by OHNHADJM_02985 or OHNHADJM_02405.
- L-aspartate(1-) [periplasm] + hydron [periplasm] => L-aspartate(1-) [cytosol] + hydron [cytosol]. L-aspartate transport in via proton symport (periplasm), encoded by OHNHADJM_04204.
- L-aspartate(1-) [periplasm] + succinate(2-) [cytosol] <=> L-aspartate(1-) [cytosol] + succinate(2-) [periplasm]. succinate:aspartate antiporter (periplasm), encoded by OHNHADJM_04272 or OHNHADJM_04256 or OHNHADJM_00625.
- L-aspartate(1-) [periplasm] <=> L-aspartate(1-) [cytosol]. L-aspartate uptake via facillitated diffusion, encoded by OHNHADJM_01180.
- fumarate(2-) [periplasm] + succinate(2-) [cytosol] <=> fumarate(2-) [cytosol] + succinate(2-) [periplasm]. succinate:fumarate antiporter (periplasm), encoded by OHNHADJM_04256 or OHNHADJM_00625 or OHNHADJM_04272.
- fumarate(2-) [periplasm] <=> fumarate(2-) [cytosol]. fumarate transport via diffusion in (periplasm), encoded by OHNHADJM_01180.
- succinate(2-) [cytosol] + L-tartrate(2-) [periplasm] <=> succinate(2-) [periplasm] + L-tartrate(2-) [cytosol]. Tartrate/succinate antiporter (periplasm), encoded by OHNHADJM_03184.
- 3 hydron [periplasm] + succinate(2-) [periplasm] => 3 hydron [cytosol] + succinate(2-) [cytosol]. Succintate transport via proton symport (3 H) (periplasm), encoded by OHNHADJM_04256 or OHNHADJM_04272.
- citrate(3-) [periplasm] + succinate(2-) [cytosol] => citrate(3-) [cytosol] + succinate(2-) [periplasm]. Citrate transport via succinate antiport (periplasm), encoded by OHNHADJM_00616.
- citrate(3-) [cytosol] + hydron [periplasm] => citrate(3-) [periplasm] + hydron [cytosol]. citrate transport out via proton antiport (periplasm), no gene assigned.
- (S)-malate(2-) [periplasm] + succinate(2-) [cytosol] <=> (S)-malate(2-) [cytosol] + succinate(2-) [periplasm]. succinate:malate antiporter (periplasm), encoded by OHNHADJM_04272 or OHNHADJM_04256 or OHNHADJM_00625.
- hydron [periplasm] + (S)-malate(2-) [cytosol] => hydron [cytosol] + (S)-malate(2-) [periplasm]. L-malate transport out via proton antiport (periplasm), no gene assigned.
- 2 hydron [periplasm] + (S)-malate(2-) [periplasm] => 2 hydron [cytosol] + (S)-malate(2-) [cytosol]. Malate transport via proton symport (2 H) (periplasm), encoded by OHNHADJM_03647.
- 3 hydron [periplasm] + (S)-malate(2-) [periplasm] => 3 hydron [cytosol] + (S)-malate(2-) [cytosol]. Malate transport via proton symport (3 H) (periplasm), encoded by OHNHADJM_04256 or OHNHADJM_04272.
- succinate(2-) [cytosol] + D-tartrate(2-) [periplasm] <=> succinate(2-) [periplasm] + D-tartrate(2-) [cytosol]. succinate:D-tartrate antiporter (periplasm), encoded by OHNHADJM_04256.
- succinate(2-) [periplasm] <=> succinate(2-) [cytosol]. succinate transport via diffusion in (periplasm), encoded by OHNHADJM_01180.
- L-aspartate(1-) [periplasm] + 2 hydron [periplasm] => L-aspartate(1-) [cytosol] + 2 hydron [cytosol]. Aspartate transport via proton symport (2 H) (periplasm), encoded by OHNHADJM_03647.
- L-aspartate(1-) [periplasm] + 3 hydron [periplasm] => L-aspartate(1-) [cytosol] + 3 hydron [cytosol]. L-asparate transport via proton symport (3 H) (periplasm), encoded by OHNHADJM_04272 or OHNHADJM_04256.
- 2'-deoxyguanosine [periplasm] + hydron [periplasm] => 2'-deoxyguanosine [cytosol] + hydron [cytosol]. deoxyguanosine transport in via proton symport (periplasm), encoded by OHNHADJM_02985.
- 2'-deoxyinosine [periplasm] + hydron [periplasm] => 2'-deoxyinosine [cytosol] + hydron [cytosol]. deoxyinosine transport in via proton symport (periplasm), encoded by OHNHADJM_02985.
- 2'-deoxyuridine [periplasm] + hydron [periplasm] => 2'-deoxyuridine [cytosol] + hydron [cytosol]. deoxyuridine transport in via proton symport (periplasm), encoded by OHNHADJM_02405 or OHNHADJM_02985.
- alpha-D-galactose [periplasm] + hydron [periplasm] => alpha-D-galactose [cytosol] + hydron [cytosol]. D-galactose transport in via proton symport (periplasm), encoded by OHNHADJM_02964.
- fumarate(2-) [periplasm] + 2 hydron [periplasm] => fumarate(2-) [cytosol] + 2 hydron [cytosol]. Fumarate transport via proton symport (2 H) (periplasm), encoded by OHNHADJM_03647.
- fumarate(2-) [periplasm] + 3 hydron [periplasm] => fumarate(2-) [cytosol] + 3 hydron [cytosol]. Fumarate transport via proton symport (3 H) (periplasm), encoded by OHNHADJM_04272 or OHNHADJM_04256 or OHNHADJM_00625.
- cytosine [periplasm] + hydron [periplasm] => cytosine [cytosol] + hydron [cytosol]. cytosine transport in via proton symport (periplasm), encoded by OHNHADJM_00381.
- cytidine [periplasm] + hydron [periplasm] => cytidine [cytosol] + hydron [cytosol]. cytidine transport in via proton symport (periplasm), encoded by OHNHADJM_02405 or OHNHADJM_02985.
- 2'-deoxyadenosine [periplasm] + hydron [periplasm] => 2'-deoxyadenosine [cytosol] + hydron [cytosol]. deoxyadenosine transport in via proton symport (periplasm), encoded by OHNHADJM_02405 or OHNHADJM_02985.
- 2'-deoxycytidine [periplasm] + hydron [periplasm] => 2'-deoxycytidine [cytosol] + hydron [cytosol]. deoxycytidine transport in via proton symport (periplasm), encoded by OHNHADJM_02405 or OHNHADJM_02985.
- cadaverine(2+) [cytosol] + hydron [periplasm] + L-lysinium(1+) [periplasm] => cadaverine(2+) [periplasm] + hydron [cytosol] + L-lysinium(1+) [cytosol]. Lysine/Cadaverine antiporter (periplasm), encoded by OHNHADJM_04266.
- hydron [periplasm] + L-lysinium(1+) [cytosol] => hydron [cytosol] + L-lysinium(1+) [periplasm]. L-lysine transport out via proton antiport (cytoplasm to periplasm), encoded by OHNHADJM_02940 or OHNHADJM_00863.
- ATP(4-) [cytosol] + H2O [cytosol] + L-lysinium(1+) [periplasm] => ADP(3-) [cytosol] + hydron [cytosol] + L-lysinium(1+) [cytosol] + phosphate [cytosol]. L-lysine transport via ABC system (periplasm) (EC 3.6.3.21), encoded by OHNHADJM_02335 and OHNHADJM_02333 and OHNHADJM_02337 and OHNHADJM_02334.
- hydron [periplasm] + L-lysinium(1+) [periplasm] => hydron [cytosol] + L-lysinium(1+) [cytosol]. L-lysine transport in via proton symport (periplasm), encoded by OHNHADJM_02186.
- enterobactin [cytosol] + hydron [periplasm] => enterobactin [periplasm] + hydron [cytosol]. enterochelin transport (secretion), encoded by OHNHADJM_00596.
- hydron [periplasm] + 1,4-butanediammonium [periplasm] => hydron [cytosol] + 1,4-butanediammonium [cytosol]. putrescine transport in via proton symport, encoded by OHNHADJM_00690 or OHNHADJM_02049.
- L-ornithinium(1+) [cytosol] + 1,4-butanediammonium [periplasm] <=> L-ornithinium(1+) [periplasm] + 1,4-butanediammonium [cytosol]. putrescine/ornithine antiporter (periplasm), encoded by OHNHADJM_00690.
- ATP(4-) [cytosol] + H2O [cytosol] + L-ornithinium(1+) [periplasm] => ADP(3-) [cytosol] + hydron [cytosol] + L-ornithinium(1+) [cytosol] + phosphate [cytosol]. ornithine transport via ABC system (periplasm) (EC 3.6.3.21), encoded by OHNHADJM_02334 and OHNHADJM_02335 and OHNHADJM_02333 and OHNHADJM_02337.
- L-argininium(1+) [periplasm] + L-ornithinium(1+) [cytosol] <=> L-argininium(1+) [cytosol] + L-ornithinium(1+) [periplasm]. arginine/ornithine antiporter (periplasm), encoded by OHNHADJM_01584.
- agmatinium(2+) [cytosol] + L-argininium(1+) [periplasm] <=> agmatinium(2+) [periplasm] + L-argininium(1+) [cytosol]. Arginine/agmatine antiport (periplasm), encoded by OHNHADJM_04249.
- L-argininium(1+) [cytosol] + hydron [periplasm] => L-argininium(1+) [periplasm] + hydron [cytosol]. L-arginine transport out via proton antiport (cytoplasm to periplasm), encoded by OHNHADJM_02940.
- L-argininium(1+) [periplasm] + ATP(4-) [cytosol] + H2O [cytosol] => ADP(3-) [cytosol] + L-argininium(1+) [cytosol] + hydron [cytosol] + phosphate [cytosol]. L-arginine transport via ABC system (periplasm) (EC 3.6.3.21), encoded by (OHNHADJM_02335 and OHNHADJM_02333 and OHNHADJM_02337 and OHNHADJM_02334) or (OHNHADJM_00853 and OHNHADJM_00849 and OHNHADJM_00852 and OHNHADJM_00851 and OHNHADJM_00850).
- hydron [periplasm] + (R)-lipoic acid [periplasm] => hydron [cytosol] + (R)-lipoic acid [cytosol]. Lipoate transport via proton symport (periplasm), no gene assigned.
- hydron [periplasm] + shikimate [periplasm] => hydron [cytosol] + shikimate [cytosol]. shikimate transport in via proton symport (periplasm), encoded by OHNHADJM_01997.
- hydron [periplasm] + melibiose [periplasm] => hydron [cytosol] + melibiose [cytosol]. melibiose transport in via symport (periplasm), encoded by OHNHADJM_00384.
- hydron [periplasm] + melibiose [cytosol] => hydron [cytosol] + melibiose [periplasm]. melibiose transport in via antiport (periplasm), encoded by OHNHADJM_01538.
- hydron [periplasm] + L-rhamnopyranose [periplasm] => hydron [cytosol] + L-rhamnopyranose [cytosol]. L-rhamnose transport via proton symport (periplasm), encoded by OHNHADJM_04050.
- hydron [periplasm] + inosine [periplasm] => hydron [cytosol] + inosine [cytosol]. inosine transport in via proton symport (periplasm), encoded by OHNHADJM_02985 or OHNHADJM_02417 or OHNHADJM_02405.
- hydron [periplasm] + inosine [cytosol] => hydron [cytosol] + inosine [periplasm]. inosine transport out via proton antiport (perisplasm), encoded by OHNHADJM_03798.
- hydron [periplasm] + L-lyxopyranose [periplasm] => hydron [cytosol] + L-lyxopyranose [cytosol]. L-Lyxose transport via proton symport (periplasm), encoded by OHNHADJM_04050.
- hydron [periplasm] + lactose [cytosol] => hydron [cytosol] + lactose [periplasm]. Lactose transport via proton aniport (periplasm), encoded by OHNHADJM_01538 or OHNHADJM_02199.
- hydron [periplasm] + lactose [periplasm] => hydron [cytosol] + lactose [cytosol]. Lactose transport via proton symport (periplasm), encoded by OHNHADJM_00384.
- D-glucopyranose [periplasm] + hydron [periplasm] => D-glucopyranose [cytosol] + hydron [cytosol]. D-glucose transport in via proton symport (periplasm), encoded by OHNHADJM_02964.
- hydron [periplasm] + 7H-xanthine [periplasm] => hydron [cytosol] + 7H-xanthine [cytosol]. xanthine transport in via proton symport (periplasm), encoded by OHNHADJM_02903 or OHNHADJM_03780 or OHNHADJM_02908.
- 7H-xanthine [periplasm] <=> 7H-xanthine [cytosol]. xanthine reversible transport (periplasm), no gene assigned.
- guanine [periplasm] + hydron [periplasm] => guanine [cytosol] + hydron [cytosol]. guanine transport in via proton symport (periplasm), encoded by OHNHADJM_03780.
- guanine [periplasm] <=> guanine [cytosol]. Guanine transport via diffusion (periplasm), encoded by OHNHADJM_02905 or OHNHADJM_04189.
- formate [periplasm] + hydron [periplasm] => formate [cytosol] + hydron [cytosol]. formate transport via proton symport (uptake only, periplasm), encoded by OHNHADJM_00890.
- formate [cytosol] => formate [periplasm]. formate transport via diffusion (cytoplasm to periplasm), encoded by OHNHADJM_00890.
- hydron [periplasm] + manganese(2+) [periplasm] => hydron [cytosol] + manganese(2+) [cytosol]. manganese (Mn+2) transport in via proton symport (periplasm), encoded by OHNHADJM_02404.
- hydron [periplasm] + L-homoserine [cytosol] => hydron [cytosol] + L-homoserine [periplasm]. L-homoserineserine efflux via proton symport, encoded by OHNHADJM_00801 or OHNHADJM_03950.
- hydron [periplasm] + uracil [periplasm] => hydron [cytosol] + uracil [cytosol]. uracil transport in via proton symport (periplasm), encoded by OHNHADJM_02487 or OHNHADJM_00978.
- uracil [cytosol] => uracil [periplasm]. uracil export via facillitated diffusion (periplasm), no gene assigned.
- guanosine [periplasm] + hydron [periplasm] => guanosine [cytosol] + hydron [cytosol]. guanosine transport in via proton symport (periplasm), encoded by OHNHADJM_02985.
- guanosine [cytosol] + hydron [periplasm] => guanosine [periplasm] + hydron [cytosol]. guanosine transport out via proton antiport (periplasm), encoded by OHNHADJM_03798.
- glycine betaine [periplasm] + hydron [periplasm] => glycine betaine [cytosol] + hydron [cytosol]. Glycine betaine transport via proton symport (periplasm), encoded by OHNHADJM_04244.
- glycine betaine [cytosol] + hydron [periplasm] => glycine betaine [periplasm] + hydron [cytosol]. Glycine betaine transport via proton antiport (periplasm), encoded by OHNHADJM_01907.
- ATP(4-) [cytosol] + glycine betaine [periplasm] + H2O [cytosol] => ADP(3-) [cytosol] + glycine betaine [cytosol] + hydron [cytosol] + phosphate [cytosol]. Glycine betaine transport via ABC system (periplasm), encoded by (OHNHADJM_02162 and OHNHADJM_02160 and OHNHADJM_02161 and OHNHADJM_02159) or (OHNHADJM_02681 and OHNHADJM_02683 and OHNHADJM_02682).
- D-galactonate [periplasm] + hydron [periplasm] => D-galactonate [cytosol] + hydron [cytosol]. D-galactonate transport via proton symport (periplasm), encoded by OHNHADJM_03821.
- hydron [periplasm] + D-serine [periplasm] => hydron [cytosol] + D-serine [cytosol]. D-serine transport in via proton symport (periplasm), encoded by OHNHADJM_04351.
- hydron [periplasm] + L-threonine zwitterion [cytosol] => hydron [cytosol] + L-threonine zwitterion [periplasm]. L-threonine efflux transport via proton antiport (periplasm), encoded by OHNHADJM_00801 or OHNHADJM_03949.
- ATP(4-) [cytosol] + H2O [cytosol] + L-threonine zwitterion [periplasm] => ADP(3-) [cytosol] + hydron [cytosol] + phosphate [cytosol] + L-threonine zwitterion [cytosol]. L-threonine transport via ABC system (periplasm), encoded by OHNHADJM_03572 and OHNHADJM_03571 and OHNHADJM_03576 and OHNHADJM_03573 and OHNHADJM_03570.
- sodium(1+) [periplasm] + L-threonine zwitterion [periplasm] => sodium(1+) [cytosol] + L-threonine zwitterion [cytosol]. L-threonine  via sodium symport (periplasm), encoded by OHNHADJM_03209.
- hydron [periplasm] + L-threonine zwitterion [periplasm] => hydron [cytosol] + L-threonine zwitterion [cytosol]. L-threonine reversible transport via proton symport (periplasm), encoded by OHNHADJM_03237.
- 2 hydron [periplasm] + orotate [periplasm] => 2 hydron [cytosol] + orotate [cytosol]. Orotate transport via proton symport (2 H) (periplasm), encoded by OHNHADJM_03647.
- 2 hydron [periplasm] + (R)-malate(2-) [periplasm] => 2 hydron [cytosol] + (R)-malate(2-) [cytosol]. D-Malate transport via proton symport (2 H) (periplasm), encoded by OHNHADJM_03647.
- choline [periplasm] + hydron [periplasm] => choline [cytosol] + hydron [cytosol]. choline transport via proton symport (periplasm), encoded by OHNHADJM_00361.
- choline [cytosol] + hydron [periplasm] => choline [periplasm] + hydron [cytosol]. choline transport via proton antiport (periplasm), encoded by OHNHADJM_01907.
- ATP(4-) [cytosol] + choline [periplasm] + H2O [cytosol] => ADP(3-) [cytosol] + choline [cytosol] + hydron [cytosol] + phosphate [cytosol]. choline transport via ABC system (periplasm), encoded by OHNHADJM_02160 and OHNHADJM_02159 and OHNHADJM_02162 and OHNHADJM_02161.
- glycine [periplasm] + hydron [periplasm] => glycine [cytosol] + hydron [cytosol]. glycine transport in via proton symport (periplasm), encoded by OHNHADJM_04351.
- glycine [cytosol] <=> glycine [periplasm]. glycine transport via facillitated diffusion, encoded by OHNHADJM_04070.
- glycine [periplasm] + sodium(1+) [periplasm] => glycine [cytosol] + sodium(1+) [cytosol]. glycine transport in via sodium symport (periplasm), encoded by OHNHADJM_00006.
- L-alanine [periplasm] + hydron [periplasm] => L-alanine [cytosol] + hydron [cytosol]. L-alanine transport in via proton symport (periplasm), encoded by OHNHADJM_04351 or OHNHADJM_04264.
- L-alanine [cytosol] => L-alanine [periplasm]. L-alanine export via facilited diffusion, encoded by OHNHADJM_02672.
- L-alanine [periplasm] + ATP(4-) [cytosol] + H2O [cytosol] => ADP(3-) [cytosol] + L-alanine [cytosol] + hydron [cytosol] + phosphate [cytosol]. L-alanine transport via ABC system (periplasm), encoded by OHNHADJM_03570 and OHNHADJM_03572 and OHNHADJM_03571 and OHNHADJM_03576 and OHNHADJM_03573.
- L-alanine [periplasm] + sodium(1+) [periplasm] => L-alanine [cytosol] + sodium(1+) [cytosol]. L-alanine transport in via sodium symport (periplasm), encoded by OHNHADJM_00006.
- L-phenylalanine zwitterion [cytosol] => L-phenylalanine zwitterion [periplasm]. L-phenylalanine transport out (periplasm), encoded by OHNHADJM_01498.
- L-tyrosine [cytosol] => L-tyrosine [periplasm]. L-tyrosine transport out (periplasm), encoded by OHNHADJM_01498.
- L-tryptophan zwitterion [cytosol] => L-tryptophan zwitterion [periplasm]. L-tryptophan transport out (periplasm), encoded by OHNHADJM_01498.
- ATP(4-) [cytosol] + H2O [cytosol] + taurine [periplasm] => ADP(3-) [cytosol] + hydron [cytosol] + phosphate [cytosol] + taurine [cytosol]. taurine transport via ABC system (periplasm) (EC 3.6.3.36), encoded by OHNHADJM_00395 and OHNHADJM_00397 and OHNHADJM_00396.
- H2O [cytosol] + NMN(-) [periplasm] => hydron [cytosol] + nicotinamide [cytosol] + D-ribofuranose 5-phosphate(2-) [cytosol]. NMN transport via NMN glycohydrolase (periplasm) (EC 3.2.2.14), no gene assigned.
- ATP(4-) [cytosol] + H2O [cytosol] + thiamine(1+) [periplasm] => ADP(3-) [cytosol] + hydron [cytosol] + phosphate [cytosol] + thiamine(1+) [cytosol]. thiamine transport via ABC system (periplasm), encoded by OHNHADJM_00065 and OHNHADJM_00067 and OHNHADJM_00066.
- phosphonatoenolpyruvate [cytosol] + alpha,alpha-trehalose [periplasm] => pyruvate [cytosol] + alpha,alpha-trehalose 6-phosphate(2-) [cytosol]. trehalose transport via PEP:Pyr PTS (periplasm) (EC 2.7.1.69), encoded by OHNHADJM_02429 and OHNHADJM_04379 and OHNHADJM_02428 and OHNHADJM_02427.
- ATP(4-) [cytosol] + H2O [cytosol] + D-xylopyranose [periplasm] => ADP(3-) [cytosol] + hydron [cytosol] + phosphate [cytosol] + D-xylopyranose [cytosol]. D-xylose transport via ABC system (periplasm), encoded by OHNHADJM_03694 and OHNHADJM_03692 and OHNHADJM_03693.
- ATP(4-) [cytosol] + cob(I)alamin(1-) [periplasm] + H2O [cytosol] => ADP(3-) [cytosol] + cob(I)alamin(1-) [cytosol] + hydron [cytosol] + phosphate [cytosol]. Cob(1)alamin transport via ABC system (periplasm) (EC 3.6.3.33), encoded by OHNHADJM_01689 and OHNHADJM_00158 and OHNHADJM_01691.
- N-acetyl-D-glucosamine [periplasm] + phosphonatoenolpyruvate [cytosol] => N-acetyl-D-glucosamine 6-phosphate(2-) [cytosol] + pyruvate [cytosol]. N-Acetyl-D-glucosamine transport via PEP:Pyr PTS  (periplasm), encoded by (OHNHADJM_02428 and OHNHADJM_02429 and OHNHADJM_02427 and OHNHADJM_01065) or (OHNHADJM_02427 and OHNHADJM_02428 and OHNHADJM_00671).
- N-acetyl-D-mannosamine [periplasm] + phosphonatoenolpyruvate [cytosol] => N-acetyl-D-mannopyranosamine 6-phosphate(2-) [cytosol] + pyruvate [cytosol]. N-acetyl-D-mannosamine transport via PTS  (periplasm), encoded by OHNHADJM_02427 and OHNHADJM_01793 and OHNHADJM_02428 and OHNHADJM_01792 and OHNHADJM_01794.
- meso-2,6-diaminopimelic acid dizwitterion [periplasm] + ATP(4-) [cytosol] + H2O [cytosol] => meso-2,6-diaminopimelic acid dizwitterion [cytosol] + ADP(3-) [cytosol] + hydron [cytosol] + phosphate [cytosol]. M-diaminopimelic acid ABC transport (periplasm), no gene assigned.
- acetate [periplasm] + sodium(1+) [periplasm] => acetate [cytosol] + sodium(1+) [cytosol]. Na+/Acetate symport (periplasm), encoded by OHNHADJM_04194.
- dihydroxyacetone [periplasm] <=> dihydroxyacetone [cytosol]. Dihydroxyacetone transport via facilitated diffusion (periplasm), no gene assigned.
- aldehydo-D-allose [periplasm] + ATP(4-) [cytosol] + H2O [cytosol] => ADP(3-) [cytosol] + aldehydo-D-allose [cytosol] + hydron [cytosol] + phosphate [cytosol]. D-allose transport via ABC system (periplasm), encoded by OHNHADJM_04221 and OHNHADJM_04222 and OHNHADJM_04220.
- L-aspartate(1-) [periplasm] + ATP(4-) [cytosol] + H2O [cytosol] => ADP(3-) [cytosol] + L-aspartate(1-) [cytosol] + hydron [cytosol] + phosphate [cytosol]. L-aspartate transport via ABC system (periplasm) (EC 3.6.3.21), encoded by OHNHADJM_00650 and OHNHADJM_00648 and OHNHADJM_00651 and OHNHADJM_00649.
- hypoxanthine [periplasm] <=> hypoxanthine [cytosol]. Hypoxanthine transport (periplasm), encoded by OHNHADJM_04189 or OHNHADJM_02905.
- nicotinate [periplasm] => nicotinate [cytosol]. Nicotinic acid uptake (periplasm), no gene assigned.
- (R)-carnitine [periplasm] + 4-(trimethylammonio)butanoate [cytosol] => (R)-carnitine [cytosol] + 4-(trimethylammonio)butanoate [periplasm]. Carnitine/butyrobetaine antiporter (periplasm), encoded by OHNHADJM_00037.
- beta-D-fructofuranose [periplasm] + phosphonatoenolpyruvate [cytosol] => beta-D-fructofuranose 1-phosphate(2-) [cytosol] + pyruvate [cytosol]. D-fructose transport via PEP:Pyr PTS (periplasm), encoded by OHNHADJM_02427 and OHNHADJM_02196 and OHNHADJM_02198 and OHNHADJM_02428.
- phosphonatoenolpyruvate [cytosol] + D-glucitol [periplasm] => pyruvate [cytosol] + D-glucitol 6-phosphate(2-) [cytosol]. D-sorbitol transport via PEP:Pyr PTS (periplasm), encoded by OHNHADJM_02428 and OHNHADJM_02708 and OHNHADJM_02707 and OHNHADJM_02706 and OHNHADJM_02427.
- ATP(4-) [cytosol] + butane-1-sulfonate [periplasm] + H2O [cytosol] => ADP(3-) [cytosol] + butane-1-sulfonate [cytosol] + hydron [cytosol] + phosphate [cytosol]. butanesulfonate transport via ABC system (periplasm), encoded by (OHNHADJM_00920 and OHNHADJM_00919 and OHNHADJM_00922) or (OHNHADJM_00396 and OHNHADJM_00395 and OHNHADJM_00397).
- ATP(4-) [cytosol] + ethanesulfonate [periplasm] + H2O [cytosol] => ADP(3-) [cytosol] + ethanesulfonate [cytosol] + hydron [cytosol] + phosphate [cytosol]. ethanesulfonate transport via ABC system (periplasm), encoded by OHNHADJM_00920 and OHNHADJM_00919 and OHNHADJM_00922.